Model Exported from COBRA Toolbox (hongzhonglu/yeast_GEM_multi_omics_analysis): Terpenoid backbone biosynthesis
Organism: Saccharomyces cerevisiae S288C
29 reactions and 11 genes.

- farnesyl diphosphate + isopentenyl diphosphate → diphosphate + geranylgeranyl diphosphate in the cytoplasm. cis-prenyltransferase step 01, encoded by RER2 [YBR002C] or SRT1 [YMR101C].
- geranylgeranyl diphosphate + isopentenyl diphosphate → diphosphate + pentaprenyl diphosphate in the cytoplasm. cis-prenyltransferase step 02, encoded by RER2 [YBR002C] or SRT1 [YMR101C].
- isopentenyl diphosphate + pentaprenyl diphosphate → diphosphate + hexaprenyl diphosphate in the cytoplasm. cis-prenyltransferase step 03, encoded by RER2 [YBR002C] or SRT1 [YMR101C].
- hexaprenyl diphosphate + isopentenyl diphosphate → diphosphate + heptaprenyl diphosphate in the cytoplasm. cis-prenyltransferase step 04, encoded by RER2 [YBR002C] or SRT1 [YMR101C].
- heptaprenyl diphosphate + isopentenyl diphosphate → diphosphate + octaprenyl diphosphate in the cytoplasm. cis-prenyltransferase step 05, encoded by RER2 [YBR002C] or SRT1 [YMR101C].
- isopentenyl diphosphate + octaprenyl diphosphate → diphosphate + nonaprenyl diphosphate in the cytoplasm. cis-prenyltransferase step 06, encoded by RER2 [YBR002C] or SRT1 [YMR101C].
- isopentenyl diphosphate + nonaprenyl diphosphate → decaprenyl diphosphate + diphosphate in the cytoplasm. cis-prenyltransferase step 07, encoded by RER2 [YBR002C] or SRT1 [YMR101C].
- decaprenyl diphosphate + isopentenyl diphosphate → diphosphate + undecaprenyl diphosphate in the cytoplasm. cis-prenyltransferase step 08, encoded by RER2 [YBR002C] or SRT1 [YMR101C].
- isopentenyl diphosphate + undecaprenyl diphosphate → diphosphate + dodecaprenyl diphosphate in the cytoplasm. cis-prenyltransferase step 09, encoded by RER2 [YBR002C] or SRT1 [YMR101C].
- dodecaprenyl diphosphate + isopentenyl diphosphate → diphosphate + tridecaprenyl diphosphate in the cytoplasm. cis-prenyltransferase step 10, encoded by RER2 [YBR002C] or SRT1 [YMR101C].
- isopentenyl diphosphate + tridecaprenyl diphosphate → diphosphate + tetradecaprenyl diphosphate in the cytoplasm. cis-prenyltransferase step 11, encoded by RER2 [YBR002C] or SRT1 [YMR101C].
- isopentenyl diphosphate + tetradecaprenyl diphosphate → diphosphate + pentadecaprenyl diphosphate in the cytoplasm. cis-prenyltransferase step 12, encoded by RER2 [YBR002C] or SRT1 [YMR101C].
- isopentenyl diphosphate + pentadecaprenyl diphosphate → diphosphate + hexadecaprenyl diphosphate in the cytoplasm. cis-prenyltransferase step 13, encoded by RER2 [YBR002C] or SRT1 [YMR101C].
- hexadecaprenyl diphosphate + isopentenyl diphosphate ⇌ diphosphate + heptadecaprenyl diphosphate in the cytoplasm. cis-prenyltransferase step 14, encoded by RER2 [YBR002C] or SRT1 [YMR101C].
- heptadecaprenyl diphosphate + isopentenyl diphosphate ⇌ diphosphate + octadecaprenyl diphosphate in the cytoplasm. cis-prenyltransferase step 15, encoded by RER2 [YBR002C] or SRT1 [YMR101C].
- isopentenyl diphosphate + octadecaprenyl diphosphate → diphosphate + nonadecaprenyl diphosphate in the cytoplasm. cis-prenyltransferase step 16, encoded by RER2 [YBR002C] or SRT1 [YMR101C].
- isopentenyl diphosphate + nonadecaprenyl diphosphate → diphosphate + icosaprenyl diphosphate in the cytoplasm. cis-prenyltransferase step 17, encoded by RER2 [YBR002C] or SRT1 [YMR101C].
- icosaprenyl diphosphate + isopentenyl diphosphate → diphosphate + henicosaprenyl diphosphate in the cytoplasm. cis-prenyltransferase step 18, encoded by RER2 [YBR002C] or SRT1 [YMR101C].
- henicosaprenyl diphosphate + isopentenyl diphosphate → diphosphate + docosaprenyl diphosphate in the cytoplasm. cis-prenyltransferase step 19, encoded by RER2 [YBR002C] or SRT1 [YMR101C].
- acetoacetyl-CoA + acetyl-CoA + H2O → 3-hydroxy-3-methylglutaryl-CoA + CoA + H+ in the cytoplasm. hydroxymethylglutaryl CoA synthase, encoded by ERG13 [YML126C]. alternative MetaNetX ID MNXR100660 (PR #220)
- 3-hydroxy-3-methylglutaryl-CoA + 2 H+ + 2 NADPH → (R)-mevalonate + CoA + 2 NADP(+) in the cytoplasm. hydroxymethylglutaryl CoA reductase, encoded by HMG2 [YLR450W] or HMG1 [YML075C]. alternative MetaNetX ID MNXR100659 (PR #220)
- (R)-mevalonate + CTP → (R)-5-phosphomevalonic acid + CDP + H+ in the cytoplasm. mevalonate kinase (ctp), encoded by ERG12 [YMR208W].
- (R)-5-phosphomevalonic acid + ATP → (R)-5-diphosphomevalonic acid + ADP in the cytoplasm. phosphomevalonate kinase, encoded by ERG8 [YMR220W].
- (R)-5-diphosphomevalonic acid + ATP → ADP + CO2 + isopentenyl diphosphate + phosphate in the cytoplasm. mevalonate pyrophoshate decarboxylase, encoded by MVD1 [YNR043W].
- isopentenyl diphosphate + prenyl diphosphate(3-) → diphosphate + geranyl diphosphate in the cytoplasm. dimethylallyltranstransferase, encoded by ERG20 [YJL167W].
- geranyl diphosphate + isopentenyl diphosphate → farnesyl diphosphate + diphosphate in the cytoplasm. geranyltranstransferase, encoded by ERG20 [YJL167W].
- farnesyl diphosphate + isopentenyl diphosphate → geranylgeranyl diphosphate + diphosphate in the cytoplasm. farnesyltranstransferase, encoded by BTS1 [YPL069C].
- isopentenyl diphosphate ⇌ prenyl diphosphate(3-) in the cytoplasm. isopentenyl-diphosphate D-isomerase, encoded by IDI1 [YPL117C].
- acetoacetyl-CoA + acetyl-CoA + H2O → 3-hydroxy-3-methylglutaryl-CoA + CoA + H+ in the cytoplasm. hydroxymethylglutaryl CoA synthase, encoded by ERG13 [YML126C].

Genes: RER2, SRT1, ERG20, BTS1, HMG2, HMG1, ERG13, IDI1, ERG12, MVD1, ERG8